Citric acid cycle in Acinetobacter baumannii AB 1650 8
Subsystem of AGORA2 Acinetobacter baumannii AB 1650 8, a genome-scale metabolic model of Acinetobacter baumannii AB 1650 8, version 2.01. It holds 21 reactions and 23 genes.

- FADH2 + Ubiquinone-8 ⇌ FAD + Ubiquinol-8 in the cytosol. succinate dehyrdogenase (EC 1.3.99.1), encoded by (B746_RS0101615 and B746_RS0101620) or B746_RS0101605 or B746_RS0101610.
- 3-Carboxy-1-hydroxypropyl-ThPP + lipoamide ⇌ S-Succinyldihydrolipoamide + Thiamine diphosphate in the cytosol. 3-Carboxy-1-hydroxypropyl-ThPP:lipoamide (EC 1.2.4.2), encoded by 1221250.3.312_11.peg or 1221250.3.881_12.peg or 1221250.3.882_13.peg.
- 2-Oxoglutarate + H+ + Thiamine diphosphate → 3-Carboxy-1-hydroxypropyl-ThPP + CO2 in the cytosol. 2-oxoglutarate dehydrogenase (EC 1.2.4.2), encoded by 1221250.3.312_11.peg or 1221250.3.881_12.peg or 1221250.3.882_13.peg.
- Citrate ⇌ cis-Aconitate + H2O in the cytosol. aconitase (half-reaction A, Citrate hydro-lyase) (EC 4.2.1.3), encoded by B746_RS0113425 or (B746_RS0103185 and B746_RS0113425).
- cis-Aconitate + H2O ⇌ Isocitrate in the cytosol. aconitase (half-reaction B, Isocitrate hydro-lyase) (EC 4.2.1.3), encoded by B746_RS0113425 or (B746_RS0103185 and B746_RS0113425).
- Isocitrate + NADP+ → 2-Oxoglutarate + CO2 + NADPH in the cytosol. Isocitrate Dehydrogenase (NADP) (EC 1.1.1.42), encoded by 1221250.3.1920_7.peg or 1221250.3.467_10.peg or 1221250.3.467_10.peg.
- Isocitrate → glyoxylate + Succinate in the cytosol. Isocitrate lyase (EC 4.1.3.1), encoded by 1221250.3.143_41.peg.
- FAD + Succinate → FADH2 + Fumarate in the cytosol. succinate dehydrogenase, no gene assigned.
- Fumarate + Ubiquinol-8 → Ubiquinone-8 + Succinate in the cytosol. fumarate reductase (EC 1.3.99.1), no gene assigned.
- Ubiquinone-8 + Succinate → Fumarate + Ubiquinol-8 in the cytosol. succinate dehydrogenase (irreversible) (EC 1.3.5.2), encoded by 1221250.3.307_29.peg or 1221250.3.308_33.peg.
- Fumarate + H2O ⇌ L-malate in the cytosol. Fumarase (EC 4.2.1.2), encoded by 1221250.3.2535_34.peg or 1221250.3.3570_36.peg.
- FAD + L-malate → FADH2 + Oxaloacetate in the cytosol. (S)-Malate:FAD oxidoreductase, irreversible, encoded by B746_RS0108430.
- Acetyl-CoA + H2O + Oxaloacetate → Citrate + CoA + H+ in the cytosol. citrate synthase (EC 2.3.3.1, 2.3.3.16, 2.3.3.3), no gene assigned.
- Citrate + CoA + H+ ⇌ Acetyl-CoA + H2O + Oxaloacetate in the cytosol. Oxaloacetate synthase, reversible (EC 2.3.3.1, 2.3.3.3, 4.1.3.7), encoded by 1221250.3.306.peg.
- L-malate + NAD+ ⇌ H+ + NADH + Oxaloacetate in the cytosol. Malate Dehydrogenase (EC 1.1.1.299, 1.1.1.37), encoded by 1221250.3.837_38.peg.
- L-malate + Ubiquinone-8 → Oxaloacetate + Ubiquinol-8 in the cytosol. Malate dehydrogenase (ubiquinone 8 as acceptor) (EC 1.1.5.4), encoded by 1221250.3.1639_40.peg.
- L-malate + Menaquinone 8 → Menaquinol 8 + Oxaloacetate in the cytosol. Malate dehydrogenase (menaquinone 8 as acceptor) (EC 1.1.5.4), encoded by 1221250.3.1639_40.peg.
- L-malate + NAD+ → CO2 + NADH + Pyruvate in the cytosol. malic enzyme (NAD) (EC 1.1.1.38), encoded by B746_RS0109570.
- Menaquinone 8 + Succinate → Fumarate + Menaquinol 8 in the cytosol. succinate dehydrogenase (irreversible) (menaquinone8), encoded by 1221250.3.307_29.peg or 1221250.3.308_33.peg.
- ATP + CoA + Succinate ⇌ ADP + phosphate + Succinyl-CoA in the cytosol. succinyl-CoA synthetase (ADP-forming) (EC 6.2.1.5), encoded by 1221250.3.883_21.peg or 1221250.3.884_20.peg.
- dihydrolipoamide + Succinyl-CoA → S-Succinyldihydrolipoamide + CoA in the cytosol. succinyl-CoA:enzyme N6-(dihydrolipoyl)lysine S-succinyltransferase, irreversible, encoded by 1221250.3.312_11.peg or 1221250.3.881_12.peg or 1221250.3.882_13.peg.

Genes: 1221250.3.312_11.peg, 1221250.3.881_12.peg, 1221250.3.882_13.peg, B746_RS0113425, B746_RS0103185, 1221250.3.2535_34.peg, 1221250.3.3570_36.peg, 1221250.3.1920_7.peg, 1221250.3.467_10.peg, 1221250.3.143_41.peg, B746_RS0108430, 1221250.3.837_38.peg, 1221250.3.1639_40.peg, B746_RS0109570, 1221250.3.306.peg, B746_RS0101615, B746_RS0101620, B746_RS0101605, B746_RS0101610, 1221250.3.307_29.peg, 1221250.3.308_33.peg, 1221250.3.883_21.peg, 1221250.3.884_20.peg